Andres (Talon-Jost/SynCom): PWY-8187
Organism: an organism or community that the file does not name
10 reactions and 5 genes.

1. L-Arginine iminohydrolase, EC 3.5.3.6
   H2O + L-Arginine => NH3 + Citrulline  (cytosol)
   Genes: gnl_DSMZ_unitig_0_quiver_consensus_5299759_5300982

2. L-Ornithine:2-oxo-acid aminotransferase, EC 2.6.1.13
   2-Oxoglutarate + Ornithine <=> L-Glutamate + L-Glutamate5-semialdehyde  (cytosol)
   Genes: gnl_DSMZ_unitig_0_quiver_consensus_242354_243622

3. L-glutamate 5-semialdehyde dehydratase (spontaneous)
   L-Glutamate5-semialdehyde => H2O + H+ + 1-Pyrroline-5-carboxylate  (cytosol)

4. L-Proline:NAD+ 5-oxidoreductase, EC 1.5.1.2
   2 H+ + NADH + 1-Pyrroline-5-carboxylate => NAD + L-Proline  (cytosol)
   Genes: gnl_DSMZ_unitig_0_quiver_consensus_6607469_6608284

5. proline oxidase, EC 1.5.5.2
   L-Proline + Ubiquinone-8 => H+ + 1-Pyrroline-5-carboxylate + Ubiquinol-8  (cytosol)
   Genes: gnl_DSMZ_unitig_0_quiver_consensus_582488_578565 or gnl_DSMZ_unitig_0_quiver_consensus_6607469_6608284

6. L-Proline:NADP+ 5-oxidoreductase, EC 1.5.1.2
   2 H+ + NADPH + 1-Pyrroline-5-carboxylate => NADP + L-Proline  (cytosol)
   Genes: gnl_DSMZ_unitig_0_quiver_consensus_6607469_6608284

7. L-ornithine:2-oxoglutarate aminotransferase, EC 2.6.1.13
   2-Oxoglutarate + Ornithine => H2O + H+ + L-Glutamate + 3,4-Dihydro-2H-Pyrrole-2-carboxylate  (cytosol)
   Genes: gnl_DSMZ_unitig_0_quiver_consensus_242354_243622

8. Carbamoyl-phosphate:L-ornithine carbamoyltransferase, EC 2.1.3.3
   Carbamoylphosphate + Ornithine => Phosphate + H+ + Citrulline  (cytosol)
   Genes: gnl_DSMZ_unitig_0_quiver_consensus_5301069_5302070

9. trans-4-Hydroxy-L-proline:NAD+ 5-oxidoreductase, EC 1.5.1.2
   NAD + trans-4-Hydroxy-L-proline => 2 H+ + NADH + 3-Hydroxy-L-1-pyrroline-5-carboxylate  (cytosol)
   Genes: gnl_DSMZ_unitig_0_quiver_consensus_6607469_6608284

10. trans-4-Hydroxy-L-proline:NADP+ 5-oxidoreductase, EC 1.5.1.2
   NADP + trans-4-Hydroxy-L-proline => 2 H+ + NADPH + 3-Hydroxy-L-1-pyrroline-5-carboxylate  (cytosol)
   Genes: gnl_DSMZ_unitig_0_quiver_consensus_6607469_6608284